Biosynthesis of unsaturated fatty acids in Brucella canis HSK A52141
Subsystem of Path2Models BMID000000141122, a genome-scale metabolic model of Brucella canis HSK A52141. It holds 11 reactions and 18 genes.
The model assigns no subsystems; reactions are grouped by the KEGG pathway of their KEGG reaction, so a group may be only a fragment of its pathway. Arrows are two-way because the pipeline did not curate directions.

1. R07765, EC 1.3.1.93
   H(+) + NADH(2-) + (2E)-Octadecenoyl-[acp] <=> Octadecanoyl-[acyl-carrier protein] + NAD(+)  (intracellular)
   Genes: BCA52141_I1020 or BCA52141_I1721

2. R07764, EC 4.2.1.134
   H2O + (2E)-Octadecenoyl-[acp] <=> 3-Hydroxyoctadecanoyl-[acp]  (intracellular)
   Genes: BCA52141_I3334

3. R07763, EC 1.1.1.100
   H(+) + 3-Oxostearoyl-[acp] + NADPH <=> 3-Hydroxyoctadecanoyl-[acp] + NADP(+)  (intracellular)
   Genes: BCA52141_I0956 or BCA52141_I1948 or BCA52141_II0100 or BCA52141_II0639 or BCA52141_II1190 or BCA52141_II1552

4. R07759, EC 1.1.1.-, 1.1.1.211, 1.1.1.330
   H(+) + 3-oxooctadecanoyl-CoA(4-) + NADPH <=> 3-hydroxyoctadecanoyl-CoA(4-) + NADP(+)  (intracellular)
   Genes: BCA52141_I0956 or BCA52141_I1948 or BCA52141_II0100 or BCA52141_II0639 or BCA52141_II1190 or BCA52141_II1552

5. R07760, EC 4.2.1.-, 4.2.1.134, 4.2.1.17, 4.2.1.74
   H2O + trans-2-octadecenoyl-CoA(4-) <=> 3-hydroxyoctadecanoyl-CoA(4-)  (intracellular)

6. R07762, EC 2.3.1.179, 2.3.1.199, 2.3.1.41
   CO(2) + 3-Oxostearoyl-[acp] + holo-[acyl-carrier protein] <=> carboxyacetyl-[acyl-carrier protein] + palmitoyl-[acyl-carrier protein]  (intracellular)
   Genes: BCA52141_I0359 or BCA52141_I0361 or BCA52141_I0953 or BCA52141_I1720

7. R07951, EC 4.2.1.-
   H2O + (2E,6Z,9Z,12Z,15Z,18Z)-Tetracosahexa-2,6,9,12,15,18-enoyl-CoA <=> (6Z,9Z,12Z,15Z,18Z)-3-Hydroxytetracosapenta-6,9,12,15,18-enoyl-CoA  (intracellular)
   Genes: BCA52141_II0074

8. Palmitoyl-CoA hydrolase, EC 3.1.2.2, 3.1.2.22
   H2O + palmitoyl-CoA <=> H(+) + palmitate + CoA  (intracellular)
   Genes: BCA52141_I2775 or BCA52141_I2171 or BCA52141_I1565 or BCA52141_I1221

9. Stearoyl-CoA hydrolase, EC 3.1.2.2, 3.1.2.20
   H2O + stearoyl-CoA(4-) <=> H(+) + CoA + stearate  (intracellular)
   Genes: BCA52141_I2171 or BCA52141_I1565

10. Oleoyl-CoA hydrolase, EC 3.1.2.-, 3.1.2.2, 3.1.2.20
   H2O + oleoyl-CoA(4-) <=> H(+) + CoA + oleate  (intracellular)
   Genes: BCA52141_I2171 or BCA52141_I1565

11. R07935, EC 4.2.1.-, 4.2.1.74
   H2O + (2E,6Z,9Z,12Z,15Z,18Z,21Z)-Tetracosahepta-2,6,9,12,15,18,21-enoyl- CoA <=> (6Z,9Z,12Z,15Z,18Z,21Z)-3-Hydroxytetracosahexa-6,9,12,15,18,21- enoyl-CoA  (intracellular)
   Genes: BCA52141_II0074